Thiamine metabolism - Synechococcus sp. WH 7803
KEGG pathway syx00730
Organism: Synechococcus sp. WH 7803 (Prokaryotes > Bacteria > Cyanobacteriota > Synechococcus)
The steps and any description are KEGG's general ones. This genome's genes are matched to them by orthology.
Class: Metabolism > Metabolism of cofactors and vitamins

## Thiamine biosynthesis, prokaryotes, AIR (+ DXP/glycine) => TMP/TPP (module M00895, partly present)
Step 1: Sulfur-carrier protein => Adenylyl-[sulfur-carrier protein]. Reaction R07459. No gene is listed for this step.
Step 2: Adenylyl-[sulfur-carrier protein] => Thiocarboxy-[sulfur-carrier protein]. Reaction R07461. No gene is listed for this step.
Step 3: New starting compound: Glycine => Iminoglycine. Glycine + Oxygen <=> Iminoglycine + Hydrogen peroxide (R07463, EC 1.4.3.19). Catalysed by glycine oxidase: SynWH7803_2386.
Step 4: 1-Deoxy-D-xylulose 5-phosphate + Iminoglycine + Thiocarboxy-[sulfur-carrier protein] => 2-[(2R,5Z)-2-Carboxy-4-methylthiazol-5(2H)-ylidene]ethyl phosphate. 1-Deoxy-D-xylulose 5-phosphate + Iminoglycine + Thiocarboxy-[sulfur-carrier protein] <=> 2-[(2R,5Z)-2-Carboxy-4-methylthiazol-5(2H)-ylidene]ethyl phosphate + Sulfur-carrier protein + 2 H2O (R10247, EC 2.8.1.10). Catalysed by thiazole synthase: thiG (SynWH7803_0055).
Step 5: 2-[(2R,5Z)-2-Carboxy-4-methylthiazol-5(2H)-ylidene]ethyl phosphate => 2-(2-Carboxy-4-methylthiazol-5-yl)ethyl phosphate. Reaction R09977. No gene is listed for this step.
Step 6: New starting compound: Aminoimidazole ribotide => 4-Amino-2-methyl-5-(phosphooxymethyl)pyrimidine. Aminoimidazole ribotide + S-Adenosyl-L-methionine <=> 4-Amino-2-methyl-5-(phosphooxymethyl)pyrimidine + 5'-Deoxyadenosine + L-Methionine + Formate + CO (R03472, EC 4.1.99.17). Catalysed by phosphomethylpyrimidine synthase: thiC (SynWH7803_0190).
Step 7: 4-Amino-2-methyl-5-(phosphooxymethyl)pyrimidine => 4-Amino-5-hydroxymethyl-2-methylpyrimidine diphosphate. Reaction R04509. No gene is listed for this step.
Step 8: 4-Amino-5-hydroxymethyl-2-methylpyrimidine diphosphate + 2-(2-Carboxy-4-methylthiazol-5-yl)ethyl phosphate => Thiamin monophosphate. 4-Amino-5-hydroxymethyl-2-methylpyrimidine diphosphate + 2-(2-Carboxy-4-methylthiazol-5-yl)ethyl phosphate <=> Thiamin monophosphate + Diphosphate + CO2 (R10712, EC 2.5.1.3). Catalysed by thiamine-phosphate pyrophosphorylase: thiE (SynWH7803_1716).
Step 9: Thiamin monophosphate => Thiamin diphosphate. ATP + Thiamin monophosphate <=> ADP + Thiamin diphosphate (R00617, EC 2.7.4.16). Catalysed by thiamine-monophosphate kinase: thiL (SynWH7803_0030).

## Further reactions
* Thiamin monophosphate => Thiamine. Thiamin monophosphate + H2O <=> Thiamine + Orthophosphate (R02135, EC 3.1.3.100). Catalysed by ribosome biogenesis GTPase / thiamine phosphate phosphatase: engC (SynWH7803_0025).
* 4-Amino-5-hydroxymethyl-2-methylpyrimidine diphosphate + 4-Methyl-5-(2-phosphooxyethyl)thiazole => Thiamin monophosphate. 4-Amino-5-hydroxymethyl-2-methylpyrimidine diphosphate + 4-Methyl-5-(2-phosphooxyethyl)thiazole <=> Diphosphate + Thiamin monophosphate (R03223, EC 2.5.1.3). Catalysed by thiamine-phosphate pyrophosphorylase: thiE.
* Thiamin diphosphate => Thiamin monophosphate. Thiamin diphosphate + H2O <=> Thiamin monophosphate + Orthophosphate (R00615, EC 3.6.1.-). Catalysed by ribosome biogenesis GTPase / thiamine phosphate phosphatase: engC.
* Thiamin diphosphate => Thiamin triphosphate. Thiamin diphosphate + ADP <=> Thiamin triphosphate + AMP (R11319, EC 2.7.4.3). Catalysed by adenylate kinase: adk (SynWH7803_0415).
* D-Glyceraldehyde 3-phosphate + Pyruvate => 1-Deoxy-D-xylulose 5-phosphate. Pyruvate + D-Glyceraldehyde 3-phosphate <=> 1-Deoxy-D-xylulose 5-phosphate + CO2 (R05636, EC 2.2.1.7). Catalysed by 1-deoxy-D-xylulose-5-phosphate synthase: dxs (SynWH7803_1223).
* [Enzyme]-cysteine + L-Cysteine => [Enzyme]-S-sulfanylcysteine. [Enzyme]-cysteine + L-Cysteine <=> [Enzyme]-S-sulfanylcysteine + L-Alanine (R07460, EC 2.8.1.7). Catalysed by cysteine desulfurase: nifS (SynWH7803_1263), SynWH7803_2311.
